AGORA2 Streptococcus mutans DSM 20523: Pyrimidine synthesis
Organism: Streptococcus mutans DSM 20523
22 reactions and 16 genes.

reaction | equation | compartment | EC | gene rule | PMID
Carbamoyl-Phosphate Synthase (Glutamine-Hydrolysing) | 2 ATP + L-glutamine + H2O + Bicarbonate → 2 ADP + Carbamoyl phosphate + L-glutamate + 2 H+ + phosphate | cytosol | 6.3.5.5 | 1123310.3.15_1.peg or 1123310.3.16_4.peg | -
aspartate carbamoyltransferase | L-aspartate + Carbamoyl phosphate → N-Carbamoyl-L-aspartate + H+ + phosphate | cytosol | 2.1.3.2 | 1123310.3.17_5.peg | -
Dihydroorotase | (S)-dihydroorotate + H2O ⇌ N-Carbamoyl-L-aspartate + H+ | cytosol | 3.5.2.3 | 1123310.3.1118_6.peg | -
CTP Synthase (Glutamine) | ATP + L-glutamine + H2O + UTP → ADP + CTP + L-glutamate + 2 H+ + phosphate | cytosol | 6.3.4.2 | 1123310.3.1758_19.peg | -
Fumarate dependent DHORD | (S)-dihydroorotate + Fumarate → Orotate + Succinate | cytosol | 1.3.98.1 | 1123310.3.258_9.peg | -
Orotidine-5-phosphate pyrophosphate phosphoribosyltransferase | Orotate + 5-Phospho-alpha-D-ribose 1-diphosphate → Orotidine 5-phosphate + Diphosphate | cytosol | 2.4.2.10 | 1123310.3.1126_13.peg | -
Orotidine-5-Phosphate Decarboxylase | H+ + Orotidine 5-phosphate → CO2 + UMP | cytosol | 4.1.1.23 | 1123310.3.1127_14.peg | -
Uridine Kinase (ATP:Uridine) | ATP + Uridine → ADP + H+ + UMP | cytosol | 2.7.1.213, 2.7.1.48 | B093_RS0103070 or udk [WP_002276314.1] | -
cytidine kinase (dCTP:Cytidine) | Cytidine + dCTP → CMP + dCDP + H+ | cytosol | 2.7.1.48 | B093_RS0103070 | -
cytidine kinase (dUTP:Cytidine) | Cytidine + dUTP → CMP + dUDP + H+ | cytosol | 2.7.1.48 | B093_RS0103070 | -
cytidine kinase (dATP:Cytidine) | Cytidine + dATP → CMP + dADP + H+ | cytosol | 2.7.1.48 | B093_RS0103070 | -
cytidine kinase (dGTP:Cytidine) | Cytidine + dGTP → CMP + dGDP + H+ | cytosol | 2.7.1.48 | B093_RS0103070 | -
cytidine kinase (dTTP:Cytidine) | Cytidine + dTTP → CMP + dTDP + H+ | cytosol | 2.7.1.48 | B093_RS0103070 | -
uridine kinase (GTP:Uridine) | GTP + Uridine → GDP + H+ + UMP | cytosol | 2.7.1.48 | B093_RS0103070 or udk [WP_002276314.1] | -
uridine kinase (ITP:Uridine) | ITP(3-) + Uridine → H+ + IDP(3-) + UMP | cytosol | 2.7.1.48 | B093_RS0103070 or udk [WP_002276314.1] | -
uridine kinase (UTP:Uridine) | Uridine + UTP → H+ + UDP + UMP | cytosol | 2.7.1.48 | B093_RS0103070 | -
uridine kinase (dCTP:Uridine) | dCTP + Uridine → dCDP + H+ + UMP | cytosol | 2.7.1.48 | B093_RS0103070 | -
uridine kinase (dUTP:Uridine) | dUTP + Uridine → dUDP + H+ + UMP | cytosol | 2.7.1.48 | B093_RS0103070 | -
uridine kinase (dATP:Uridine) | dATP + Uridine → dADP + H+ + UMP | cytosol | 2.7.1.48 | B093_RS0103070 | -
uridine kinase (dGTP:Uridine) | dGTP + Uridine → dGDP + H+ + UMP | cytosol | 2.7.1.48 | B093_RS0103070 | -
uridine kinase (dTTP:Uridine) | dTTP + Uridine → dTDP + H+ + UMP | cytosol | 2.7.1.48 | B093_RS0103070 | -
yUMP synthetase | alpha-D-Ribose 5-phosphate + uracil ⇌ H2O + Pseudouridine 5-phosphate | cytosol | 4.2.1.70 | (B093_RS0108995 and B093_RS0105420) or ((I6L88_RS01220 [WP_002265736.1] or B093_RS0104605) and B093_RS0101090 and unknown genes and B093_RS0100110 and unknown gene) | -

Genes: 1123310.3.17_5.peg, 1123310.3.15_1.peg, 1123310.3.16_4.peg, 1123310.3.1758_19.peg, 1123310.3.258_9.peg, 1123310.3.1118_6.peg, 1123310.3.1127_14.peg, 1123310.3.1126_13.peg, B093_RS0103070, udk, B093_RS0108995, B093_RS0105420, I6L88_RS01220, B093_RS0104605, B093_RS0101090, B093_RS0100110